One subsystem of YL27 (AGStecher/OMM12-Resource), a genome-scale metabolic model of an organism or community that the file does not name: 10 reactions and 5 genes.

reaction | equation | compartment | EC | gene rule | PMID
(2R,3S)-3-methylmalate:NAD+ oxidoreductase | NAD + D-erythro-3-Methylmalate -> CO2 + NADH + 2-Oxobutyrate | cytosol | 1.1.1.85 | QQR09666_1 | -
L-Leucine:2-oxoglutarate aminotransferase | 2-Oxoglutarate + L-Leucine <-> L-Glutamate + 4MOP | cytosol | 2.6.1.42 | QQR08259_1 | -
L-Valine:2-oxoglutarate aminotransferase | 2-Oxoglutarate + L-Valine <-> L-Glutamate + 3-Methyl-2-oxobutanoate | cytosol | 2.6.1.42 | QQR08259_1 | -
L-Isoleucine:2-oxoglutarate aminotransferase | 2-Oxoglutarate + L-Isoleucine <-> L-Glutamate + 3MOP | cytosol | 2.6.1.42 | QQR08259_1 | -
acetyl-CoA:3-methyl-2-oxobutanoate C-acetyltransferase (thioester-hydrolysing, carboxymethyl-forming) | H2O + Acetyl-CoA + 3-Methyl-2-oxobutanoate -> H+ + CoA + 2-Isopropylmalate | cytosol | 2.3.3.13, 4.1.3.12 | QQR09669_1 | -
2-Isopropylmalate hydro-lyase | 2-Isopropylmalate <-> H2O + 2-Isopropylmaleate | cytosol | 4.2.1.33 | QQR09667_1 and QQR09668_1 | -
3-Isopropylmalate hydro-lyase | 3-Isopropylmalate <-> H2O + 2-Isopropylmaleate | cytosol | 4.2.1.33 | QQR09667_1 and QQR09668_1 | -
3-isopropylmalate dehydratase | 2-Isopropylmalate <-> 3-Isopropylmalate | cytosol | 4.2.1.33 | QQR09667_1 and QQR09668_1 | -
3-Isopropylmalate:NAD+ oxidoreductase | NAD + 3-Isopropylmalate <-> H+ + NADH + 2-isopropyl-3-oxosuccinate | cytosol | 1.1.1.85 | QQR09666_1 | -
3-isopropylmalate dehydrogenase | NAD + 3-Isopropylmalate -> CO2 + NADH + 4MOP | cytosol | 1.1.1.85 | QQR09666_1 | -

Subsystem: L-leucine biosynthesis